One subsystem of blankName (saracardoso/Metabolic_Models), a genome-scale metabolic model of Homo sapiens: 50 reactions and 9 genes.

- 12,15,18,21-tetracosatetraenoyl-CoA + 11 CoA + 11 H2O + 11 NAD+ + 7 O2 → 12 acetyl-CoA + 11 H+ + 7 H2O2 + 11 NADH in the peroxisome. MAR03053, no gene assigned.
- (9Z,12Z,15Z,18Z,21Z)-tetracosapentaenoyl-CoA + 11 CoA + 11 H2O + 11 NAD+ + 6 O2 → 12 acetyl-CoA + 11 H+ + 6 H2O2 + 11 NADH in the peroxisome. MAR03054, no gene assigned. Closed in the default model.
- (9Z,12Z,15Z,18Z)-tetracosatetraenoyl-CoA + 11 CoA + 11 H2O + 11 NAD+ + 11 O2 → 12 acetyl-CoA + 3 H+ + 11 H2O2 + 11 NADH in the peroxisome. MAR03055, no gene assigned. Closed in the default model.
- hexacosanoyl-CoA + O2 → (2E)-hexacosenoyl-CoA + H2O2 in the peroxisome. MAR03057 (EC 1.3.3.6), encoded by ACOX3 or ACOX1. PMID 7876265, 17458872.
- (2E)-hexacosenoyl-CoA + H2O → 3-hydroxyhexacosanoyl-CoA in the peroxisome. MAR03058 (EC 4.2.1.17), encoded by HADHA and EHHADH and ECI1 and ECI2. PMID 16385454, 8902629, 9089413.
- 3-hydroxyhexacosanoyl-CoA + NAD+ → 3-oxohexacosanoyl-CoA + H+ + NADH in the peroxisome. MAR03059 (EC 1.1.1.35, 1.1.1.211), encoded by ACAA1 and EHHADH and HSD17B4. PMID 16385454, 8902629, 9089413.
- 3-oxohexacosanoyl-CoA + CoA → acetyl-CoA + tetracosanoyl-CoA in the peroxisome. MAR03060 (EC 2.3.1.16), encoded by ACAA1 and MYO5B. PMID 1679347.
- O2 + tetracosanoyl-CoA → (2E)-tetracosenoyl-CoA + H2O2 in the peroxisome. MAR03062 (EC 1.3.3.6), encoded by ACOX3 or ACOX1.
- (2E)-tetracosenoyl-CoA + H2O → 3-hydroxytetracosanoyl-CoA in the peroxisome. MAR03063 (EC 4.2.1.17), encoded by HADHA and EHHADH and ECI1 and ECI2.
- 3-hydroxytetracosanoyl-CoA + NAD+ → 3-oxotetracosanoyl-CoA + H+ + NADH in the peroxisome. MAR03064 (EC 1.1.1.35, 1.1.1.211), encoded by ACAA1 and EHHADH and HSD17B4.
- 3-oxotetracosanoyl-CoA + CoA → acetyl-CoA + docosanoyl-CoA in the peroxisome. MAR03065 (EC 2.3.1.16), encoded by ACAA1 and MYO5B.
- docosanoyl-CoA + O2 → (2E)-docosenoyl-CoA + H2O2 in the peroxisome. MAR03066 (EC 1.3.3.6), encoded by ACOX3 or ACOX1.
- (2E)-docosenoyl-CoA + H2O → 3-hydroxydocosanoyl-CoA in the peroxisome. MAR03067 (EC 4.2.1.17), encoded by HADHA and EHHADH and ECI1 and ECI2.
- 3-hydroxydocosanoyl-CoA + NAD+ → 3-oxodocosanoyl-CoA + H+ + NADH in the peroxisome. MAR03068 (EC 1.1.1.35, 1.1.1.211), encoded by ACAA1 and EHHADH and HSD17B4.
- 3-oxodocosanoyl-CoA + CoA → acetyl-CoA + eicosanoyl-CoA in the peroxisome. MAR03069 (EC 2.3.1.16), encoded by ACAA1 and MYO5B.
- eicosanoyl-CoA + O2 → (2E)-eicosenoyl-CoA + H2O2 in the peroxisome. MAR03070 (EC 1.3.3.6), encoded by ACOX3 or ACOX1.
- (2E)-eicosenoyl-CoA + H2O → 3-hydroxyeicosanoyl-CoA in the peroxisome. MAR03071 (EC 4.2.1.17), encoded by HADHA and EHHADH and ECI1 and ECI2.
- 3-hydroxyeicosanoyl-CoA + NAD+ → 3-oxoeicosanoyl-CoA + H+ + NADH in the peroxisome. MAR03072 (EC 1.1.1.35, 1.1.1.211), encoded by ACAA1 and EHHADH and HSD17B4.
- 3-oxoeicosanoyl-CoA + CoA → acetyl-CoA + stearoyl-CoA in the peroxisome. MAR03073 (EC 2.3.1.16), encoded by ACAA1 and MYO5B.
- O2 + stearoyl-CoA → (2E)-octadecenoyl-CoA + H2O2 in the peroxisome. MAR03074 (EC 1.3.3.6), encoded by ACOX3 or ACOX1.
- (2E)-octadecenoyl-CoA + H2O → 3-hydroxyoctadecanoyl-CoA in the peroxisome. MAR03075 (EC 4.2.1.17), encoded by HADHA and EHHADH and ECI1 and ECI2.
- 3-hydroxyoctadecanoyl-CoA + NAD+ → 3-oxooctadecanoyl-CoA + H+ + NADH in the peroxisome. MAR03076 (EC 1.1.1.35, 1.1.1.211), encoded by ACAA1 and EHHADH and HSD17B4.
- 3-oxooctadecanoyl-CoA + CoA → acetyl-CoA + palmitoyl-CoA in the peroxisome. MAR03077 (EC 2.3.1.16), encoded by ACAA1 and MYO5B.
- O2 + palmitoyl-CoA → (2E)-hexadecenoyl-CoA + H2O2 in the peroxisome. MAR03078 (EC 1.3.3.6), encoded by ACOX3 or ACOX1. PMID 17603022, 6240978, 7876265.
- (2E)-hexadecenoyl-CoA + H2O → (S)-3-hydroxyhexadecanoyl-CoA in the peroxisome. MAR03079 (EC 4.2.1.17), encoded by HADHA and EHHADH and ECI1 and ECI2. PMID 8012501, 8188243.
- (S)-3-hydroxyhexadecanoyl-CoA + NAD+ → 3-oxopalmitoyl-CoA + H+ + NADH in the peroxisome. MAR03080 (EC 1.1.1.35, 1.1.1.211), encoded by ACAA1 and EHHADH and HSD17B4. PMID 10231530, 10329704, 1550553, 1651711, 7150615, 8188243, 8687463, 9553139.
- 3-oxopalmitoyl-CoA + CoA → acetyl-CoA + myristoyl-CoA in the peroxisome. MAR03081 (EC 2.3.1.16), encoded by ACAA1 and MYO5B. PMID 10706581, 1121274, 1679347, 3194209, 6378901, 8241273.
- myristoyl-CoA + O2 → (2E)-tetradecenoyl-CoA + H2O2 in the peroxisome. MAR03082 (EC 1.3.3.6), encoded by ACOX3 or ACOX1. PMID 17603022, 6240978, 7876265.
- (2E)-tetradecenoyl-CoA + H2O → (S)-3-hydroxytetradecanoyl-CoA in the peroxisome. MAR03083 (EC 4.2.1.17), encoded by HADHA and EHHADH and ECI1 and ECI2. PMID 8012501, 8188243.
- (S)-3-hydroxytetradecanoyl-CoA + NAD+ → 3-oxotetradecanoyl-CoA + H+ + NADH in the peroxisome. MAR03084 (EC 1.1.1.35, 1.1.1.211), encoded by ACAA1 and EHHADH and HSD17B4. PMID 10231530, 10329704, 1550553, 1651711, 7150615, 8188243, 8687463, 9553139.
- 3-oxotetradecanoyl-CoA + CoA → acetyl-CoA + lauroyl-CoA in the peroxisome. MAR03085 (EC 2.3.1.16), encoded by ACAA1 and MYO5B. PMID 1121274, 1679347, 3194209, 6378901, 8241273.
- lauroyl-CoA + O2 → (2E)-dodecenoyl-CoA + H2O2 in the peroxisome. MAR03086 (EC 1.3.3.6), encoded by ACOX3 or ACOX1. PMID 17603022, 6240978, 7876265.
- (2E)-dodecenoyl-CoA + H2O → (S)-3-hydroxydodecanoyl-CoA in the peroxisome. MAR03087 (EC 4.2.1.17), encoded by HADHA and EHHADH and ECI1 and ECI2. PMID 8012501, 8188243.
- (S)-3-hydroxydodecanoyl-CoA + NAD+ → 3-oxododecanoyl-CoA + H+ + NADH in the peroxisome. MAR03088 (EC 1.1.1.35, 1.1.1.211), encoded by ACAA1 and EHHADH and HSD17B4. PMID 10231530, 10329704, 1550553, 1651711, 7150615, 8188243, 8687463, 9553139.
- 3-oxododecanoyl-CoA + CoA → acetyl-CoA + decanoyl-CoA in the peroxisome. MAR03089 (EC 2.3.1.16), encoded by ACAA1 and MYO5B. PMID 1121274, 1679347, 3194209, 6378901, 8241273.
- decanoyl-CoA + O2 → (2E)-decenoyl-CoA + H2O2 in the peroxisome. MAR03090 (EC 1.3.3.6), encoded by ACOX3 or ACOX1. PMID 17603022, 6240978, 7876265.
- (2E)-decenoyl-CoA + H2O → (S)-hydroxydecanoyl-CoA in the peroxisome. MAR03091 (EC 4.2.1.17), encoded by HADHA and EHHADH and ECI1 and ECI2. PMID 8012501, 8188243.
- (S)-hydroxydecanoyl-CoA + NAD+ → 3-oxodecanoyl-CoA + H+ + NADH in the peroxisome. MAR03092 (EC 1.1.1.35, 1.1.1.211), encoded by ACAA1 and EHHADH and HSD17B4. PMID 10231530, 10329704, 1550553, 1651711, 7150615, 8188243, 8687463, 9553139.
- 3-oxodecanoyl-CoA + CoA → acetyl-CoA + octanoyl-CoA in the peroxisome. MAR03093 (EC 2.3.1.16), encoded by ACAA1 and MYO5B. PMID 1121274, 1679347, 3194209, 6378901, 8241273.
- O2 + octanoyl-CoA → (2E)-octenoyl-CoA + H2O2 in the peroxisome. MAR03094 (EC 1.3.3.6), encoded by ACOX3 or ACOX1. PMID 13295225, 3597357.
- (2E)-octenoyl-CoA + H2O → (S)-hydroxyoctanoyl-CoA in the peroxisome. MAR03095 (EC 4.2.1.17), encoded by HADHA and EHHADH and ECI1 and ECI2. PMID 8012501, 8188243, 13295248.
- (S)-hydroxyoctanoyl-CoA + NAD+ → 3-oxooctanoyl-CoA + H+ + NADH in the peroxisome. MAR03096 (EC 1.1.1.35, 1.1.1.211), encoded by ACAA1 and EHHADH and HSD17B4. PMID 10231530, 10329704, 1550553, 1651711, 7150615, 8188243, 8687463, 9553139, 8687463.
- 3-oxooctanoyl-CoA + CoA → acetyl-CoA + hexanoyl-CoA in the peroxisome. MAR03097 (EC 2.3.1.16), encoded by ACAA1 and MYO5B. PMID 1121274, 1679347, 3194209, 6378901, 8241273, 1550553.
- hexanoyl-CoA + O2 → (2E)-hexenoyl-CoA + H2O2 in the peroxisome. MAR03098 (EC 1.3.3.6), encoded by ACOX3 or ACOX1. PMID 13295225, 3597357.
- (2E)-hexenoyl-CoA + H2O → (S)-hydroxyhexanoyl-CoA in the peroxisome. MAR03099 (EC 4.2.1.17), encoded by HADHA and EHHADH and ECI1 and ECI2. PMID 8012501, 8188243.
- (S)-hydroxyhexanoyl-CoA + NAD+ → 3-oxohexanoyl-CoA + H+ + NADH in the peroxisome. MAR03100 (EC 1.1.1.35, 1.1.1.211), encoded by ACAA1 and EHHADH and HSD17B4. PMID 10231530, 10329704, 1550553, 1651711, 7150615, 8188243, 8687463, 9553139, 8687463.
- 3-oxohexanoyl-CoA + CoA → acetyl-CoA + butyryl-CoA in the peroxisome. MAR03101 (EC 2.3.1.16), encoded by ACAA1 and MYO5B. PMID 10806397, 1121274, 1679347, 1735445, 1979337, 2048733, 3194209, 6378901, 8241273, 1550553.
- butyryl-CoA + O2 → crotonyl-CoA + H2O2 in the peroxisome. MAR03102 (EC 1.3.3.6), encoded by ACOX3 or ACOX1. PMID 13295225, 3597357.
- crotonyl-CoA + H2O → (S)-3-hydroxybutyryl-CoA in the peroxisome. MAR03103 (EC 4.2.1.17), encoded by HADHA and EHHADH and ECI1 and ECI2. PMID 1735445, 8012501, 8188243, 13295248.
- (S)-3-hydroxybutyryl-CoA + NAD+ → acetoacetyl-CoA + H+ + NADH in the peroxisome. MAR03104 (EC 1.1.1.35, 1.1.1.211), encoded by ACAA1 and EHHADH and HSD17B4. PMID 10231530, 10329704, 1651711, 1735445, 6773478, 7150615, 8188243, 8687463, 9553139, 8687463, 10231530.

Genes: ACOX3, ACOX1, HADHA, EHHADH, ECI1, ECI2, ACAA1, HSD17B4, MYO5B

Subsystem: Beta oxidation of even-chain fatty acids (peroxisomal)